A KEGG organism pathway
Organism: Pseudanabaena sp. ABRG5-3 (Prokaryotes > Bacteria > Cyanobacteriota > Pseudanabaena)
Projected from a reference pathway through KEGG orthologs, so not all of it need apply to this organism.

Reaction sequence 1:
1. CO2 + D-Ribulose 1,5-bisphosphate <=> 3-Phospho-D-glycerate. D-Ribulose 1,5-bisphosphate + CO2 + H2O <=> 2 3-Phospho-D-glycerate (R00024, EC 4.1.1.39). Catalysed by ribulose-bisphosphate carboxylase large chain: rbcL (ABRG53_3897); ribulose-bisphosphate carboxylase small chain: rbcS (ABRG53_3895).
2. 3-Phospho-D-glycerate <=> 3-Phospho-D-glyceroyl phosphate. ATP + 3-Phospho-D-glycerate <=> ADP + 3-Phospho-D-glyceroyl phosphate (R01512, EC 2.7.2.3). Catalysed by phosphoglycerate kinase: pgk (ABRG53_1149).
3. 3-Phospho-D-glyceroyl phosphate <=> D-Glyceraldehyde 3-phosphate. D-Glyceraldehyde 3-phosphate + Orthophosphate + NAD+ <=> 3-Phospho-D-glyceroyl phosphate + NADH + H+ (R01061, EC 1.2.1.12, 1.2.1.59). Catalysed by glyceraldehyde 3-phosphate dehydrogenase (phosphorylating): gap1 (ABRG53_3935); glyceraldehyde-3-phosphate dehydrogenase (NAD(P)+) (phosphorylating): gap2 (ABRG53_3610). Alternatively: D-Glyceraldehyde 3-phosphate + Orthophosphate + NADP+ <=> 3-Phospho-D-glyceroyl phosphate + NADPH + H+ (R01063, EC 1.2.1.59). Catalysed by glyceraldehyde-3-phosphate dehydrogenase (NAD(P)+) (phosphorylating): gap2.
4. D-Glyceraldehyde 3-phosphate <=> Glycerone phosphate (R01015, EC 5.3.1.1). Catalysed by triosephosphate isomerase (TIM): tpiA (ABRG53_0163).
5. D-Glyceraldehyde 3-phosphate + Glycerone phosphate <=> D-Fructose 1,6-bisphosphate. D-Fructose 1,6-bisphosphate <=> Glycerone phosphate + D-Glyceraldehyde 3-phosphate (R01068, EC 4.1.2.13). Catalysed by fructose-bisphosphate aldolase, class II: fbaA (ABRG53_2742).
6. D-Fructose 1,6-bisphosphate <=> D-Fructose 6-phosphate. D-Fructose 1,6-bisphosphate + H2O <=> D-Fructose 6-phosphate + Orthophosphate (R00762, EC 3.1.3.11). Catalysed by fructose-1,6-bisphosphatase I: fbp (ABRG53_0881); fructose-1,6-bisphosphatase II / sedoheptulose-1,7-bisphosphatase: glpX (ABRG53_1983).
7. D-Fructose 6-phosphate + D-Glyceraldehyde 3-phosphate <=> D-Erythrose 4-phosphate + D-Xylulose 5-phosphate (R01067, EC 2.2.1.1). Catalysed by transketolase: tktA (ABRG53_2260).
8. D-Erythrose 4-phosphate + Glycerone phosphate <=> Sedoheptulose 1,7-bisphosphate. Sedoheptulose 1,7-bisphosphate <=> Glycerone phosphate + D-Erythrose 4-phosphate (R01829, EC 4.1.2.13). Catalysed by fructose-bisphosphate aldolase, class II: fbaA.
9. From the product of step 7: D-Erythrose 4-phosphate + D-Fructose 6-phosphate <=> Sedoheptulose 7-phosphate + D-Glyceraldehyde 3-phosphate. Sedoheptulose 7-phosphate + D-Glyceraldehyde 3-phosphate <=> D-Erythrose 4-phosphate + D-Fructose 6-phosphate (R08575, EC 2.2.1.2). Catalysed by transaldolase: tal (ABRG53_0676).
10. From the product of step 8: Sedoheptulose 1,7-bisphosphate <=> Sedoheptulose 7-phosphate. Sedoheptulose 1,7-bisphosphate + H2O <=> Sedoheptulose 7-phosphate + Orthophosphate (R01845, EC 3.1.3.11, 3.1.3.37). Catalysed by fructose-1,6-bisphosphatase II / sedoheptulose-1,7-bisphosphatase: glpX.
11. Sedoheptulose 7-phosphate + D-Glyceraldehyde 3-phosphate <=> D-Ribose 5-phosphate + D-Xylulose 5-phosphate (R01641, EC 2.2.1.1). Catalysed by transketolase: tktA.
12. D-Ribose 5-phosphate <=> D-Ribulose 5-phosphate (R01056, EC 5.3.1.6). Catalysed by ribose 5-phosphate isomerase A: rpiA (ABRG53_0927).
13. From the product of step 11: D-Xylulose 5-phosphate <=> D-Ribulose 5-phosphate. D-Ribulose 5-phosphate <=> D-Xylulose 5-phosphate (R01529, EC 5.1.3.1). Catalysed by ribulose-phosphate 3-epimerase: rpe (ABRG53_2895).
14. D-Ribulose 5-phosphate <=> D-Ribulose 1,5-bisphosphate. ATP + D-Ribulose 5-phosphate <=> ADP + D-Ribulose 1,5-bisphosphate (R01523, EC 2.7.1.19). Catalysed by phosphoribulokinase: prk (ABRG53_0414), ABRG53_4175.

Reaction sequence 2:
1. beta-D-Glucose 6-phosphate <=> D-Glucono-1,5-lactone 6-phosphate. beta-D-Glucose 6-phosphate + NADP+ <=> D-Glucono-1,5-lactone 6-phosphate + NADPH + H+ (R02736, EC 1.1.1.363, 1.1.1.49). Catalysed by glucose-6-phosphate 1-dehydrogenase: zwf (ABRG53_3175). Alternatively: beta-D-Glucose 6-phosphate + NAD+ <=> D-Glucono-1,5-lactone 6-phosphate + NADH + H+ (R10907, EC 1.1.1.363). Catalysed by glucose-6-phosphate 1-dehydrogenase: zwf.
2. D-Glucono-1,5-lactone 6-phosphate <=> 6-Phospho-D-gluconate. D-Glucono-1,5-lactone 6-phosphate + H2O <=> 6-Phospho-D-gluconate (R02035, EC 3.1.1.31). Catalysed by 6-phosphogluconolactonase: pgl (ABRG53_0799).
3. 6-Phospho-D-gluconate <=> D-Ribulose 5-phosphate. 6-Phospho-D-gluconate + NADP+ <=> D-Ribulose 5-phosphate + CO2 + NADPH + H+ (R01528, EC 1.1.1.44). Catalysed by 6-phosphogluconate dehydrogenase: gnd (ABRG53_3446). Alternatively: 6-Phospho-D-gluconate + NAD+ <=> D-Ribulose 5-phosphate + CO2 + NADH + H+ (R10221, EC 1.1.1.343). Catalysed by 6-phosphogluconate dehydrogenase: gnd.
4. D-Ribulose 5-phosphate <=> D-Xylulose 5-phosphate. Reaction R01529 (rpe), as in step 13 of reaction sequence 1.
5. From the product of step 3: D-Ribulose 5-phosphate <=> D-Ribose 5-phosphate. Reaction R01056 (rpiA), as in step 12 of reaction sequence 1.
6. D-Ribose 5-phosphate + D-Xylulose 5-phosphate <=> Sedoheptulose 7-phosphate + D-Glyceraldehyde 3-phosphate. Reaction R01641 (tktA), as in step 11 of reaction sequence 1.
7. Sedoheptulose 7-phosphate + D-Glyceraldehyde 3-phosphate <=> D-Erythrose 4-phosphate + D-Fructose 6-phosphate. Reaction R08575 (tal), as in step 9 of reaction sequence 1.
8. D-Erythrose 4-phosphate + D-Xylulose 5-phosphate <=> D-Fructose 6-phosphate + D-Glyceraldehyde 3-phosphate. Reaction R01067 (tktA), as in step 7 of reaction sequence 1.
9. D-Fructose 6-phosphate <=> alpha-D-Glucose 6-phosphate. alpha-D-Glucose 6-phosphate <=> D-Fructose 6-phosphate (R13199, EC 5.3.1.9). Catalysed by glucose-6-phosphate isomerase: ABRG53_2960.
10. alpha-D-Glucose 6-phosphate <=> beta-D-Glucose 6-phosphate (R02739, EC 5.3.1.9). Catalysed by glucose-6-phosphate isomerase: ABRG53_2960.

Reaction sequence 3:
1. Sulfate <=> Adenylyl sulfate. ATP + Sulfate <=> Diphosphate + Adenylyl sulfate (R00529, EC 2.7.7.4). Catalysed by sulfate adenylyltransferase: sat (ABRG53_0289).
2. Adenylyl sulfate <=> 3'-Phosphoadenylyl sulfate. ATP + Adenylyl sulfate <=> ADP + 3'-Phosphoadenylyl sulfate (R00509, EC 2.7.1.25). Catalysed by adenylylsulfate kinase: cysC (ABRG53_0472).
3. 3'-Phosphoadenylyl sulfate <=> Sulfite. Thioredoxin + 3'-Phosphoadenylyl sulfate <=> Thioredoxin disulfide + Sulfite + Adenosine 3',5'-bisphosphate (R02021, EC 1.8.4.8). Catalysed by phosphoadenosine phosphosulfate reductase: ABRG53_0430.
4. Sulfite <=> Hydrogen sulfide. Hydrogen sulfide + 6 Oxidized ferredoxin + 3 H2O <=> Sulfite + 6 Reduced ferredoxin + 6 H+ (R00859, EC 1.8.7.1). Catalysed by sulfite reductase (ferredoxin): sir (ABRG53_2935).

Reaction sequence 4:
1. Nitrate <=> Nitrite. Nitrite + H2O + 2 Oxidized ferredoxin <=> Nitrate + 2 Reduced ferredoxin (R00791, EC 1.7.7.2). Catalysed by ferredoxin-nitrate reductase: narB (ABRG53_1563).
2. Nitrite <=> Ammonia. Ammonia + 2 H2O + 6 Oxidized ferredoxin <=> Nitrite + 6 Reduced ferredoxin + 6 H+ (R00790, EC 1.7.7.1). Catalysed by ferredoxin-nitrite reductase: cobG (ABRG53_1414), nirA (ABRG53_1568).

Reaction sequence 5:
1. Phosphoenolpyruvate + CO2 <=> Oxaloacetate. Orthophosphate + Oxaloacetate <=> H2O + Phosphoenolpyruvate + CO2 (R00345, EC 4.1.1.31). Catalysed by phosphoenolpyruvate carboxylase: ppc (ABRG53_0013).
2. Oxaloacetate <=> (S)-Malate. (S)-Malate + NAD+ <=> Oxaloacetate + NADH + H+ (R00342, EC 1.1.1.37). Catalysed by malate dehydrogenase: mdh (ABRG53_2865).

Further reactions:
  Acetyl-CoA <=> Malonyl-CoA. ATP + Acetyl-CoA + HCO3- <=> ADP + Orthophosphate + Malonyl-CoA (R00742, EC 6.4.1.2). Catalysed by acetyl-CoA carboxylase, biotin carboxylase subunit: accC (ABRG53_2671); acetyl-CoA carboxylase carboxyl transferase subunit alpha: accA (ABRG53_3726); acetyl-CoA carboxylase carboxyl transferase subunit beta: accD (ABRG53_3924); acetyl-CoA carboxylase biotin carboxyl carrier protein: accB (ABRG53_2957).
  Succinate <=> Fumarate. Quinone + Succinate <=> Hydroquinone + Fumarate (R02164, EC 1.3.5.1). Catalysed by succinate dehydrogenase flavoprotein subunit: sdhA (ABRG53_3117); succinate dehydrogenase iron-sulfur subunit: sdhB (ABRG53_1403); succinate dehydrogenase cytochrome b subunit: ABRG53_1654.
  Acetaldehyde <=> Acetyl-CoA. Acetaldehyde + CoA + NAD+ <=> Acetyl-CoA + NADH + H+ (R00228, EC 1.2.1.10). Catalysed by acetaldehyde dehydrogenase / alcohol dehydrogenase: ABRG53_3971.
  Pyruvate <=> Phosphoenolpyruvate. ATP + Pyruvate + H2O <=> AMP + Phosphoenolpyruvate + Orthophosphate (R00199, EC 2.7.9.2). Catalysed by pyruvate, water dikinase: ppsA (ABRG53_2237).
  2-Oxoglutarate <=> Isocitrate. Isocitrate + NADP+ <=> 2-Oxoglutarate + CO2 + NADPH + H+ (R00267, EC 1.1.1.42). Catalysed by isocitrate dehydrogenase: ABRG53_f053.
  Isocitrate <=> cis-Aconitate. Isocitrate <=> cis-Aconitate + H2O (R01900, EC 4.2.1.3). Catalysed by aconitate hydratase 2 / 2-methylisocitrate dehydratase: acnB (ABRG53_0075).
  cis-Aconitate <=> Citrate. Citrate <=> cis-Aconitate + H2O (R01325, EC 4.2.1.3). Catalysed by aconitate hydratase 2 / 2-methylisocitrate dehydratase: acnB.
  Oxaloacetate + Acetyl-CoA <=> Citrate. Citrate + CoA <=> Acetyl-CoA + H2O + Oxaloacetate (R00351, EC 2.3.3.1, 2.3.3.5). Catalysed by citrate synthase: gltA (ABRG53_4095).
  Isocitrate <=> Oxalosuccinate. Isocitrate + NADP+ <=> Oxalosuccinate + NADPH + H+ (R01899, EC 1.1.1.42). Catalysed by isocitrate dehydrogenase: ABRG53_f053.
  Oxalosuccinate <=> 2-Oxoglutarate. Oxalosuccinate <=> 2-Oxoglutarate + CO2 (R00268, EC 1.1.1.42). Catalysed by isocitrate dehydrogenase: ABRG53_f053.
  2-Oxoglutarate <=> L-Glutamate. L-Glutamate + NADP+ + H2O <=> 2-Oxoglutarate + Ammonia + NADPH + H+ (R00248, EC 1.4.1.13). Catalysed by glutamate synthase (NADPH) small chain: gltD (ABRG53_1948).
  5-Oxopentanoate <=> Glutarate. 5-Oxopentanoate + NAD+ + H2O <=> Glutarate + NADH + H+ (R02401, EC 1.2.1.20). Catalysed by succinate-semialdehyde dehydrogenase / glutarate-semialdehyde dehydrogenase: ABRG53_0323.
  (S)-2-Hydroxyglutarate <=> 2-Oxoglutarate. (S)-2-Hydroxyglutarate + Quinone <=> 2-Oxoglutarate + Hydroquinone (R12217, EC 1.1.5.13). Catalysed by (S)-2-hydroxyglutarate dehydrogenase: ABRG53_0463, ABRG53_2572.
  Glycine <=> L-Serine. 5,10-Methylenetetrahydrofolate + Glycine + H2O <=> Tetrahydrofolate + L-Serine (R00945, EC 2.1.2.1). Catalysed by glycine hydroxymethyltransferase: glyA (ABRG53_2655).
  2-Phospho-D-glycerate <=> Phosphoenolpyruvate. 2-Phospho-D-glycerate <=> Phosphoenolpyruvate + H2O (R00658, EC 4.2.1.11). Catalysed by enolase 1/2/3: eno (ABRG53_0831).
  Acetate <=> Acetyl phosphate. ATP + Acetate <=> ADP + Acetyl phosphate (R00315, EC 2.7.2.1). Catalysed by acetate kinase: ackA (ABRG53_0208), ackA (ABRG53_2091).
  Acetate <=> Acetyl-CoA. ATP + Acetate + CoA <=> AMP + Diphosphate + Acetyl-CoA (R00235, EC 6.2.1.1). Catalysed by acetyl-CoA synthetase: acsA (ABRG53_2554).
  10-Formyltetrahydrofolate <=> 5,10-Methenyltetrahydrofolate. 5,10-Methenyltetrahydrofolate + H2O <=> 10-Formyltetrahydrofolate + H+ (R01655, EC 3.5.4.9). Catalysed by methylenetetrahydrofolate dehydrogenase (NADP+) / methenyltetrahydrofolate cyclohydrolase: folD (ABRG53_1504).
  5,10-Methenyltetrahydrofolate <=> 5,10-Methylenetetrahydrofolate. 5,10-Methylenetetrahydrofolate + NADP+ <=> 5,10-Methenyltetrahydrofolate + NADPH (R01220, EC 1.5.1.5). Catalysed by methylenetetrahydrofolate dehydrogenase (NADP+) / methenyltetrahydrofolate cyclohydrolase: folD.
  5,10-Methylenetetrahydrofolate <=> 5-Methyltetrahydrofolate. 5-Methyltetrahydrofolate + NAD+ <=> 5,10-Methylenetetrahydrofolate + NADH + H+ (R07168, EC 1.5.1.54). Catalysed by methylenetetrahydrofolate reductase (NADH): metF (ABRG53_4126).
  (2R)-O-Phospho-3-sulfolactate <=> (2R)-3-Sulfolactate. (2R)-O-Phospho-3-sulfolactate + H2O <=> (2R)-3-Sulfolactate + Orthophosphate (R05789, EC 3.1.3.71). Catalysed by 2-phosphosulfolactate phosphatase: comB (ABRG53_0261).
  (2R)-3-Sulfolactate <=> 3-Sulfopyruvate. (2R)-3-Sulfolactate + NAD+ <=> 3-Sulfopyruvate + NADH + H+ (R07136, EC 1.1.1.37). Catalysed by malate dehydrogenase: mdh.
  L-Aspartate <=> 4-Phospho-L-aspartate. ATP + L-Aspartate <=> ADP + 4-Phospho-L-aspartate (R00480, EC 2.7.2.4). Catalysed by aspartate kinase: lysC (ABRG53_1393).
  4-Phospho-L-aspartate <=> L-Aspartate 4-semialdehyde. L-Aspartate 4-semialdehyde + Orthophosphate + NADP+ <=> 4-Phospho-L-aspartate + NADPH + H+ (R02291, EC 1.2.1.11). Catalysed by aspartate-semialdehyde dehydrogenase: asd (ABRG53_1013).
  2-Dehydro-3-deoxy-6-phospho-D-gluconate <=> Pyruvate + D-Glyceraldehyde 3-phosphate. 2-Dehydro-3-deoxy-6-phospho-D-gluconate <=> D-Glyceraldehyde 3-phosphate + Pyruvate (R05605, EC 4.1.2.14). Catalysed by 2-dehydro-3-deoxyphosphogluconate aldolase / (4S)-4-hydroxy-2-oxoglutarate aldolase: eda (ABRG53_2659).
  D-Fructose 6-phosphate <=> D-Fructose 1,6-bisphosphate. ATP + D-Fructose 6-phosphate <=> ADP + D-Fructose 1,6-bisphosphate (R00756, EC 2.7.1.11). Catalysed by ATP-dependent phosphofructokinase / diphosphate-dependent phosphofructokinase: pfkA (ABRG53_1615), pfkA (ABRG53_4007).
  (Z)-But-2-ene-1,2,3-tricarboxylate <=> (2S,3R)-3-Hydroxybutane-1,2,3-tricarboxylate. (2S,3R)-3-Hydroxybutane-1,2,3-tricarboxylate <=> (Z)-But-2-ene-1,2,3-tricarboxylate + H2O (R04425, EC 4.2.1.99). Catalysed by aconitate hydratase 2 / 2-methylisocitrate dehydratase: acnB.
  Acetaldehyde <=> Acetate. Acetaldehyde + NAD+ + H2O <=> Acetate + NADH + H+ (R00710, EC 1.2.1.3). Catalysed by aldehyde dehydrogenase (NAD+): ABRG53_4268.
  Acetylene <=> Ethylene. Acetylene + Reduced ferredoxin + 2 H+ + ATP + H2O <=> Ethylene + Oxidized ferredoxin + ADP + Orthophosphate (R05496, EC 1.18.6.1). Catalysed by nitrogenase molybdenum-iron protein alpha chain: nifD (ABRG53_d044); nitrogenase iron protein NifH: nifH (ABRG53_d043); nitrogenase molybdenum-iron protein beta chain: nifK (ABRG53_d045).
  Glycolate <=> Glyoxylate. Glycolate + Oxygen <=> Glyoxylate + Hydrogen peroxide (R00475, EC 1.1.3.15). Catalysed by glycolate dehydrogenase FAD-linked subunit: glcD (ABRG53_4224); glycolate dehydrogenase FAD-binding subunit: ABRG53_1868; glycolate dehydrogenase iron-sulfur subunit: ABRG53_1867.
  Glycolate <=> Glyoxylate. Glycolate + Acceptor <=> Glyoxylate + Reduced acceptor (R00476, EC 1.1.99.14). Catalysed by glycolate dehydrogenase FAD-linked subunit: glcD; glycolate dehydrogenase FAD-binding subunit: ABRG53_1868; glycolate dehydrogenase iron-sulfur subunit: ABRG53_1867.
  Pyruvate <=> Phosphoenolpyruvate. ATP + Pyruvate <=> ADP + Phosphoenolpyruvate (R00200, EC 2.7.1.40). Catalysed by pyruvate kinase: pykF (ABRG53_1658), pykF (ABRG53_3012).
  Pyruvate <=> Acetyl-CoA. Pyruvate + CoA + NAD+ <=> Acetyl-CoA + CO2 + NADH + H+ (R00209, EC 1.2.1.104). Catalysed by pyruvate dehydrogenase E1 component subunit alpha: pdhA (ABRG53_2776); pyruvate dehydrogenase E1 component subunit beta: pdhB (ABRG53_3073); dihydrolipoyl dehydrogenase: ABRG53_2687; pyruvate dehydrogenase E2 component (dihydrolipoyllysine-residue acetyltransferase): pdhC (ABRG53_3528).
  Pyruvate <=> Acetyl-CoA. Acetyl-CoA + Formate <=> CoA + Pyruvate (R00212, EC 2.3.1.54). Catalysed by formate C-acetyltransferase: pflB (ABRG53_3973).
  Succinate semialdehyde <=> Succinate. Succinate semialdehyde + NAD+ + H2O <=> Succinate + NADH + H+ (R00713, EC 1.2.1.16). Catalysed by succinate-semialdehyde dehydrogenase / glutarate-semialdehyde dehydrogenase: ABRG53_0323.
  Succinate semialdehyde <=> Succinate. Succinate semialdehyde + NADP+ + H2O <=> Succinate + NADPH + H+ (R00714, EC 1.2.1.16, 1.2.1.79). Catalysed by succinate-semialdehyde dehydrogenase / glutarate-semialdehyde dehydrogenase: ABRG53_0323.
  L-Glutamate <=> L-Glutamine. 2 L-Glutamate + 2 Oxidized ferredoxin <=> L-Glutamine + 2-Oxoglutarate + 2 Reduced ferredoxin + 2 H+ (R00021, EC 1.4.7.1). Catalysed by glutamate synthase (ferredoxin): gltB (ABRG53_0383), gltS (ABRG53_2376).
  L-Glutamate <=> L-Glutamine. 2 L-Glutamate + NADP+ <=> L-Glutamine + 2-Oxoglutarate + NADPH + H+ (R00114, EC 1.4.1.13). Catalysed by glutamate synthase (NADPH) small chain: gltD.
  2-Oxoglutarate <=> Succinyl-CoA. 2-Oxoglutarate + CoA + NAD+ <=> Succinyl-CoA + CO2 + NADH + H+ (R08549, EC 1.2.1.105). Catalysed by dihydrolipoyl dehydrogenase: ABRG53_2687.
  L-Glutamate <=> L-Glutamyl-tRNA(Glu). tRNA(Glu) + L-Glutamate + ATP <=> L-Glutamyl-tRNA(Glu) + Diphosphate + AMP (R05578, EC 6.1.1.17). Catalysed by glutamyl-tRNA synthetase: gltX (ABRG53_3036).
  L-Glutamyl-tRNA(Glu) <=> (S)-4-Amino-5-oxopentanoate. L-Glutamyl-tRNA(Glu) + NADPH + H+ <=> (S)-4-Amino-5-oxopentanoate + tRNA(Glu) + NADP+ (R04109, EC 1.2.1.70). Catalysed by glutamyl-tRNA reductase: hemA (ABRG53_1982).
  (S)-4-Amino-5-oxopentanoate <=> 5-Aminolevulinate. 5-Aminolevulinate <=> (S)-4-Amino-5-oxopentanoate (R02272, EC 5.4.3.8). Catalysed by glutamate-1-semialdehyde 2,1-aminomutase: hemL (ABRG53_3645).
  5-Aminolevulinate <=> Porphobilinogen. 2 5-Aminolevulinate <=> Porphobilinogen + 2 H2O (R00036, EC 4.2.1.24). Catalysed by porphobilinogen synthase: hemB (ABRG53_3253).
  Porphobilinogen <=> Hydroxymethylbilane. 4 Porphobilinogen + H2O <=> Hydroxymethylbilane + 4 Ammonia (R00084, EC 2.5.1.61). Catalysed by hydroxymethylbilane synthase: hemC (ABRG53_3294).
  Hydroxymethylbilane <=> Uroporphyrinogen III. Hydroxymethylbilane <=> Uroporphyrinogen III + H2O (R03165, EC 4.2.1.75). Catalysed by uroporphyrinogen III methyltransferase / synthase: hemD (ABRG53_0732).
  Uroporphyrinogen III <=> Precorrin 2. 2 S-Adenosyl-L-methionine + Uroporphyrinogen III <=> 2 S-Adenosyl-L-homocysteine + Precorrin 2 (R03194, EC 2.1.1.107). Catalysed by uroporphyrin-III C-methyltransferase: cysG (ABRG53_2903); uroporphyrinogen III methyltransferase / synthase: hemD.
  3-Phospho-D-glycerate <=> 3-Phosphonooxypyruvate. 3-Phospho-D-glycerate + NAD+ <=> 3-Phosphonooxypyruvate + NADH + H+ (R01513, EC 1.1.1.95). Catalysed by D-3-phosphoglycerate dehydrogenase / 2-oxoglutarate reductase: serA (ABRG53_1287), ABRG53_1637.
  D-Fructose 6-phosphate <=> D-Erythrose 4-phosphate. D-Fructose 6-phosphate + Orthophosphate <=> Acetyl phosphate + D-Erythrose 4-phosphate + H2O (R00761, EC 4.1.2.22). Catalysed by xylulose-5-phosphate/fructose-6-phosphate phosphoketolase: xfp (ABRG53_0291).
  D-Fructose 6-phosphate <=> D-Fructose 1,6-bisphosphate. Diphosphate + D-Fructose 6-phosphate <=> Orthophosphate + D-Fructose 1,6-bisphosphate (R00764, EC 2.7.1.90). Catalysed by ATP-dependent phosphofructokinase / diphosphate-dependent phosphofructokinase: pfkA.
  D-Ribose 5-phosphate <=> 5-Phospho-alpha-D-ribose 1-diphosphate. ATP + D-Ribose 5-phosphate <=> AMP + 5-Phospho-alpha-D-ribose 1-diphosphate (R01049, EC 2.7.6.1). Catalysed by ribose-phosphate pyrophosphokinase: ABRG53_0970.
  L-Serine <=> O-Acetyl-L-serine. L-Serine + Acetyl-CoA <=> O-Acetyl-L-serine + CoA (R00586, EC 2.3.1.30). Catalysed by serine O-acetyltransferase: cysE (ABRG53_2757), cysE (ABRG53_c054), nifP (ABRG53_d038).
  Hydrogen sulfide + O-Acetyl-L-serine <=> Acetate + L-Cysteine. O-Acetyl-L-serine + Hydrogen sulfide <=> L-Cysteine + Acetate (R00897, EC 2.5.1.47). Catalysed by cysteine synthase: cysK (ABRG53_0909), cysM (ABRG53_3136), cysK (ABRG53_c053).
  L-Serine <=> 5,10-Methylenetetrahydromethanopterin. L-Serine + 5,6,7,8-Tetrahydromethanopterin <=> 5,10-Methylenetetrahydromethanopterin + Glycine + H2O (R09099, EC 2.1.2.1). Catalysed by glycine hydroxymethyltransferase: glyA.
  2-Phospho-D-glycerate <=> 3-Phospho-D-glycerate (R01518, EC 5.4.2.12). Catalysed by 2,3-bisphosphoglycerate-independent phosphoglycerate mutase: ABRG53_1394.
  alpha-D-Glucose 6-phosphate <=> beta-D-Fructose 6-phosphate (R02740, EC 5.3.1.9). Catalysed by glucose-6-phosphate isomerase: ABRG53_2960.
  4-Hydroxybenzoate <=> Phenol. 4-Hydroxybenzoate <=> Phenol + CO2 (R01238, EC 4.1.1.61). Catalysed by flavin prenyltransferase: ubiX (ABRG53_3019).
  S-(Hydroxymethyl)glutathione <=> S-Formylglutathione. S-(Hydroxymethyl)glutathione + NAD+ <=> S-Formylglutathione + NADH + H+ (R06983, EC 1.1.1.284). Catalysed by S-(hydroxymethyl)glutathione dehydrogenase / alcohol dehydrogenase: ABRG53_0033.
  L-Aspartate 4-semialdehyde <=> (2S,4S)-4-Hydroxy-2,3,4,5-tetrahydrodipicolinate. L-Aspartate 4-semialdehyde + Pyruvate <=> (2S,4S)-4-Hydroxy-2,3,4,5-tetrahydrodipicolinate + H2O (R10147, EC 4.3.3.7). Catalysed by 4-hydroxy-tetrahydrodipicolinate synthase: dapA (ABRG53_1012).
  5-Hydroxyisourate <=> 5-Hydroxy-2-oxo-4-ureido-2,5-dihydro-1H-imidazole-5-carboxylate. 5-Hydroxyisourate + H2O <=> 5-Hydroxy-2-oxo-4-ureido-2,5-dihydro-1H-imidazole-5-carboxylate (R06601, EC 3.5.2.17). Catalysed by 5-hydroxyisourate hydrolase: ABRG53_c020.
  (S)-Allantoin <=> Allantoate. (S)-Allantoin + H2O <=> Allantoate (R02425, EC 3.5.2.5). Catalysed by allantoinase: ABRG53_c017.
  Urea <=> HCO3- + Ammonia. Urea + 2 H2O <=> HCO3- + 2 Ammonia (R13420, EC 3.5.1.5). Catalysed by urease subunit alpha: ureC (ABRG53_1521); urease subunit beta: ureB (ABRG53_1519); urease subunit gamma: ureA (ABRG53_1517).
  Ammonia <=> L-Glutamine. ATP + L-Glutamate + Ammonia <=> ADP + Orthophosphate + L-Glutamine (R00253, EC 6.3.1.2). Catalysed by glutamine synthetase: glnA (ABRG53_0397), glnN (ABRG53_1098).
  Urate <=> 5-Hydroxyisourate. Urate + NADH + H+ + Oxygen <=> 5-Hydroxyisourate + NAD+ + H2O (R09514, EC 1.14.13.113). Catalysed by FAD-dependent urate hydroxylase: ABRG53_c015.
  Acrylamide <=> Acrylonitrile. Acrylamide <=> Acrylonitrile + H2O (R05379, EC 4.2.1.84). Catalysed by nitrile hydratase subunit alpha: nthA (ABRG53_3262); nitrile hydratase subunit beta: nthB (ABRG53_3261).
  3'-Phosphoadenylyl sulfate <=> Adenylyl sulfate. 3'-Phosphoadenylyl sulfate + H2O <=> Adenylyl sulfate + Orthophosphate (R00508, EC 3.1.3.7). Catalysed by 3'(2'), 5'-bisphosphate nucleotidase: ABRG53_2979, ABRG53_3575.
  Hydrogen sulfide <=> Polysulfide. n Hydrogen sulfide + n Quinone <=> Polysulfide + n Hydroquinone (R10152, EC 1.8.5.4). Catalysed by sulfide:quinone oxidoreductase: ABRG53_d098.
  Nitrogen <=> Ammonia. 16 ATP + Nitrogen + 8 Reduced ferredoxin + 8 H+ + 16 H2O <=> 16 Orthophosphate + 16 ADP + 8 Oxidized ferredoxin + 2 Ammonia + Hydrogen (R05185, EC 1.18.6.1). Catalysed by nitrogenase molybdenum-iron protein alpha chain: nifD; nitrogenase iron protein NifH: nifH; nitrogenase molybdenum-iron protein beta chain: nifK.
  Thiosulfate <=> Sulfite. Thiosulfate + Cyanide ion <=> Sulfite + Thiocyanate (R01931, EC 2.8.1.1). Catalysed by thiosulfate/3-mercaptopyruvate sulfurtransferase: ABRG53_0868, ABRG53_c048.
  D-Glucose 1-phosphate <=> UDP-glucose. UTP + D-Glucose 1-phosphate <=> Diphosphate + UDP-glucose (R00289, EC 2.7.7.9). Catalysed by UTP---glucose-1-phosphate uridylyltransferase: ABRG53_0754.
  UDP-glucose <=> UDP-glucuronate. UDP-glucose + H2O + 2 NAD+ <=> UDP-glucuronate + 2 NADH + 2 H+ (R00286, EC 1.1.1.22). Catalysed by UDPglucose 6-dehydrogenase: ABRG53_3979.
  (R)-Lactate <=> Pyruvate. (R)-Lactate + NAD+ <=> Pyruvate + NADH + H+ (R00704, EC 1.1.1.28). Catalysed by D-lactate dehydrogenase: ABRG53_2118.
  Ethanol <=> Acetaldehyde. Ethanol + NAD+ <=> Acetaldehyde + NADH + H+ (R00754, EC 1.1.1.1). Catalysed by S-(hydroxymethyl)glutathione dehydrogenase / alcohol dehydrogenase: ABRG53_0033; acetaldehyde dehydrogenase / alcohol dehydrogenase: ABRG53_3971.
  D-Fructose 1-phosphate <=> Glycerone phosphate. D-Fructose 1-phosphate <=> Glycerone phosphate + D-Glyceraldehyde (R02568, EC 4.1.2.13). Catalysed by fructose-bisphosphate aldolase, class II: fbaA.
  beta-D-Glucose <=> beta-D-Glucose 6-phosphate. ATP + beta-D-Glucose <=> ADP + beta-D-Glucose 6-phosphate (R01600, EC 2.7.1.2). Catalysed by glucokinase: glk (ABRG53_1407).
  beta-D-Glucose <=> beta-D-Glucose 6-phosphate. Polyphosphate + beta-D-Glucose <=> Polyphosphate + beta-D-Glucose 6-phosphate (R02187, EC 2.7.1.63). Catalysed by polyphosphate glucokinase: ppgK (ABRG53_1366).
  alpha-D-Glucose <=> alpha-D-Glucose 6-phosphate. ATP + alpha-D-Glucose <=> ADP + alpha-D-Glucose 6-phosphate (R01786, EC 2.7.1.2). Catalysed by glucokinase: glk.
  alpha-D-Glucose <=> alpha-D-Glucose 6-phosphate. Polyphosphate + alpha-D-Glucose <=> Polyphosphate + alpha-D-Glucose 6-phosphate (R02189, EC 2.7.1.63). Catalysed by polyphosphate glucokinase: ppgK.
  D-Glucose 1-phosphate <=> alpha-D-Glucose 6-phosphate (R00959, EC 5.4.2.2). Catalysed by phosphoglucomutase: pgm (ABRG53_1006).
  Butanal <=> Butanoyl-CoA. Butanal + CoA + NAD+ <=> Butanoyl-CoA + NADH + H+ (R01172, EC 1.2.1.10). Catalysed by acetaldehyde dehydrogenase / alcohol dehydrogenase: ABRG53_3971.
  Pyridoxamine <=> Pyridoxal. Pyridoxamine + H2O + Oxygen <=> Pyridoxal + Ammonia + Hydrogen peroxide (R01710, EC 1.4.3.5). Catalysed by pyridoxamine 5'-phosphate oxidase: pdxH (ABRG53_1405), ABRG53_1673.
  Pyridoxine <=> Pyridoxal. Pyridoxine + Oxygen <=> Pyridoxal + Hydrogen peroxide (R01711, EC 1.4.3.5). Catalysed by pyridoxamine 5'-phosphate oxidase: pdxH, ABRG53_1673.
  L-Homoserine <=> O-Phospho-L-homoserine. ATP + L-Homoserine <=> ADP + O-Phospho-L-homoserine (R01771, EC 2.7.1.39). Catalysed by homoserine kinase: thrB (ABRG53_1074).
  O-Phospho-L-homoserine <=> L-Threonine. O-Phospho-L-homoserine + H2O <=> L-Threonine + Orthophosphate (R01466, EC 4.2.3.1). Catalysed by threonine synthase: thrC (ABRG53_1787), thrC (ABRG53_2459).
  L-Homoserine <=> L-Aspartate 4-semialdehyde. L-Homoserine + NAD+ <=> L-Aspartate 4-semialdehyde + NADH + H+ (R01773, EC 1.1.1.3). Catalysed by homoserine dehydrogenase: thrA (ABRG53_2689).
  L-Homoserine <=> L-Aspartate 4-semialdehyde. L-Homoserine + NADP+ <=> L-Aspartate 4-semialdehyde + NADPH + H+ (R01775, EC 1.1.1.3). Catalysed by homoserine dehydrogenase: thrA.
  L-Homoserine <=> O-Succinyl-L-homoserine. Succinyl-CoA + L-Homoserine <=> CoA + O-Succinyl-L-homoserine (R01777, EC 2.3.1.46). Catalysed by homoserine O-acetyltransferase/O-succinyltransferase: metX (ABRG53_0405).
  LL-2,6-Diaminoheptanedioate <=> meso-2,6-Diaminoheptanedioate (R02735, EC 5.1.1.7). Catalysed by diaminopimelate epimerase: dapF (ABRG53_1961).
  meso-2,6-Diaminoheptanedioate <=> L-Lysine. meso-2,6-Diaminoheptanedioate <=> L-Lysine + CO2 (R00451, EC 4.1.1.20). Catalysed by diaminopimelate decarboxylase: lysA (ABRG53_1726).
  2,3,4,5-Tetrahydrodipicolinate <=> (2S,4S)-4-Hydroxy-2,3,4,5-tetrahydrodipicolinate. 2,3,4,5-Tetrahydrodipicolinate + NAD+ + H2O <=> (2S,4S)-4-Hydroxy-2,3,4,5-tetrahydrodipicolinate + NADH + H+ (R04198, EC 1.17.1.8). Catalysed by 4-hydroxy-tetrahydrodipicolinate reductase: dapB (ABRG53_1792).
  2,3,4,5-Tetrahydrodipicolinate <=> (2S,4S)-4-Hydroxy-2,3,4,5-tetrahydrodipicolinate. 2,3,4,5-Tetrahydrodipicolinate + NADP+ + H2O <=> (2S,4S)-4-Hydroxy-2,3,4,5-tetrahydrodipicolinate + NADPH + H+ (R04199, EC 1.17.1.8). Catalysed by 4-hydroxy-tetrahydrodipicolinate reductase: dapB.
  Protoanemonin <=> cis-Acetylacrylate. Protoanemonin + H2O <=> cis-Acetylacrylate (R05510, EC 3.1.1.45). Catalysed by carboxymethylenebutenolidase: ABRG53_1395.
  N-Succinyl-LL-2,6-diaminoheptanedioate <=> N-Succinyl-2-L-amino-6-oxoheptanedioate. N-Succinyl-LL-2,6-diaminoheptanedioate + 2-Oxoglutarate <=> N-Succinyl-2-L-amino-6-oxoheptanedioate + L-Glutamate (R04475, EC 2.6.1.17). Catalysed by acetylornithine/N-succinyldiaminopimelate aminotransferase: ABRG53_2467.
  cis-4-Carboxymethylenebut-2-en-4-olide <=> 2-Maleylacetate. cis-4-Carboxymethylenebut-2-en-4-olide + H2O <=> 2-Maleylacetate (R03893, EC 3.1.1.45). Catalysed by carboxymethylenebutenolidase: ABRG53_1395.
  Chloroacetaldehyde <=> Chloroacetic acid. Chloroacetaldehyde + NAD+ + H2O <=> Chloroacetic acid + NADH + H+ (R05286, EC 1.2.1.3). Catalysed by aldehyde dehydrogenase (NAD+): ABRG53_4268.
  trans-3-Chloro-2-propene-1-ol <=> trans-3-Chloroallyl aldehyde. trans-3-Chloro-2-propene-1-ol + NAD+ <=> trans-3-Chloroallyl aldehyde + NADH + H+ (R05233, EC 1.1.1.1). Catalysed by S-(hydroxymethyl)glutathione dehydrogenase / alcohol dehydrogenase: ABRG53_0033; acetaldehyde dehydrogenase / alcohol dehydrogenase: ABRG53_3971.
  trans-3-Chloroallyl aldehyde <=> trans-3-Chloroacrylic acid. trans-3-Chloroallyl aldehyde + H2O <=> trans-3-Chloroacrylic acid + 2 H+ (R05237, EC 1.2.1.3). Catalysed by aldehyde dehydrogenase (NAD+): ABRG53_4268.
  cis-3-Chloro-2-propene-1-ol <=> cis-3-Chloroallyl aldehyde. cis-3-Chloro-2-propene-1-ol + NAD+ <=> cis-3-Chloroallyl aldehyde + NADH + H+ (R05234, EC 1.1.1.1). Catalysed by S-(hydroxymethyl)glutathione dehydrogenase / alcohol dehydrogenase: ABRG53_0033; acetaldehyde dehydrogenase / alcohol dehydrogenase: ABRG53_3971.
  cis-3-Chloroallyl aldehyde <=> cis-3-Chloroacrylic acid. cis-3-Chloroallyl aldehyde + H2O <=> cis-3-Chloroacrylic acid + 2 H+ (R05238, EC 1.2.1.3). Catalysed by aldehyde dehydrogenase (NAD+): ABRG53_4268.
  cis-2-Chloro-4-carboxymethylenebut-2-en-1,4-olide <=> 2-Chloromaleylacetate. cis-2-Chloro-4-carboxymethylenebut-2-en-1,4-olide + H2O <=> 2-Chloromaleylacetate (R05511, EC 3.1.1.45). Catalysed by carboxymethylenebutenolidase: ABRG53_1395.
  trans-4-Carboxymethylenebut-2-en-4-olide <=> 2-Maleylacetate. trans-4-Carboxymethylenebut-2-en-4-olide + H2O <=> 2-Maleylacetate (R06838, EC 3.1.1.45). Catalysed by carboxymethylenebutenolidase: ABRG53_1395.
  Cyanuric acid <=> 1-Carboxybiuret. Cyanuric acid + H2O <=> 1-Carboxybiuret (R12332, EC 3.5.2.15). Catalysed by cyanuric acid amidohydrolase: ABRG53_c018.
  Biuret <=> Urea-1-carboxylate. Biuret + H2O <=> Urea-1-carboxylate + Ammonia (R05563, EC 3.5.1.84). Catalysed by biuret amidohydrolase: ABRG53_3953.
  2,5-Dichloro-carboxymethylenebut-2-en-4-olide <=> 2,5-Dichloro-4-oxohex-2-enedioate. 2,5-Dichloro-carboxymethylenebut-2-en-4-olide + H2O <=> 2,5-Dichloro-4-oxohex-2-enedioate (R06835, EC 3.1.1.45). Catalysed by carboxymethylenebutenolidase: ABRG53_1395.
  1-Hydroxymethylnaphthalene <=> 1-Naphthaldehyde. 1-Hydroxymethylnaphthalene + NAD+ <=> 1-Naphthaldehyde + NADH + H+ (R06917, EC 1.1.1.1). Catalysed by S-(hydroxymethyl)glutathione dehydrogenase / alcohol dehydrogenase: ABRG53_0033; acetaldehyde dehydrogenase / alcohol dehydrogenase: ABRG53_3971.
  (2-Naphthyl)methanol <=> 2-Naphthaldehyde. (2-Naphthyl)methanol + NAD+ <=> 2-Naphthaldehyde + NADH + H+ (R06927, EC 1.1.1.1). Catalysed by S-(hydroxymethyl)glutathione dehydrogenase / alcohol dehydrogenase: ABRG53_0033; acetaldehyde dehydrogenase / alcohol dehydrogenase: ABRG53_3971.
  Phenylacetonitrile <=> 2-Phenylacetamide. Phenylacetonitrile + H2O <=> 2-Phenylacetamide (R07854, EC 4.2.1.84). Catalysed by nitrile hydratase subunit alpha: nthA; nitrile hydratase subunit beta: nthB.
  Phenylacetonitrile <=> Phenylacetic acid. Phenylacetonitrile + 2 H2O <=> Phenylacetic acid + Ammonia (R07855, EC 3.5.5.1). Catalysed by nitrilase: ABRG53_0336.
  Bromoxynil <=> 3,5-Dibromo-4-hydroxybenzamide. Bromoxynil + H2O <=> 3,5-Dibromo-4-hydroxybenzamide (R07780, EC 4.2.1.84). Catalysed by nitrile hydratase subunit alpha: nthA; nitrile hydratase subunit beta: nthB.
  Benzonitrile <=> Benzoate. Benzonitrile + 2 H2O <=> Benzoate + Ammonia (R05591, EC 3.5.5.1). Catalysed by nitrilase: ABRG53_0336.
  Benzonitrile <=> Benzamide. Benzonitrile + H2O <=> Benzamide (R05596, EC 4.2.1.84). Catalysed by nitrile hydratase subunit alpha: nthA; nitrile hydratase subunit beta: nthB.
  Trinitrotoluene <=> 4-Hydroxylamino-2,6-dinitrotoluene. Trinitrotoluene + 2 NADPH + 2 H+ <=> 4-Hydroxylamino-2,6-dinitrotoluene + 2 NADP+ + H2O (R08014, EC 1.-.-.-). Catalysed by N-ethylmaleimide reductase: ABRG53_1598.
  Trinitrotoluene <=> 4-Hydroxylamino-2,6-dinitrotoluene. Trinitrotoluene + 2 NADH + 2 H+ <=> 4-Hydroxylamino-2,6-dinitrotoluene + 2 NAD+ + H2O (R08017, EC 1.-.-.-). Catalysed by N-ethylmaleimide reductase: ABRG53_1598.
  Trinitrotoluene <=> 2-Hydroxylamino-4,6-dinitrotoluene. Trinitrotoluene + 2 NADH + 2 H+ <=> 2-Hydroxylamino-4,6-dinitrotoluene + 2 NAD+ + H2O (R08042, EC 1.-.-.-). Catalysed by N-ethylmaleimide reductase: ABRG53_1598.
  5-Fluoromuconolactone <=> 2-Maleylacetate. 5-Fluoromuconolactone + H2O <=> 2-Maleylacetate + Hydrofluoric acid (R08120, EC 3.1.1.45). Catalysed by carboxymethylenebutenolidase: ABRG53_1395.
  4-Fluoromuconolactone <=> 2-Maleylacetate. 4-Fluoromuconolactone + H2O <=> 2-Maleylacetate + Hydrofluoric acid (R08121, EC 3.1.1.45). Catalysed by carboxymethylenebutenolidase: ABRG53_1395.
  2,3,5-Trichlorodienelactone <=> 2,3,5-Trichloromaleylacetate. 2,3,5-Trichlorodienelactone + H2O <=> 2,3,5-Trichloromaleylacetate (R09136, EC 3.1.1.45). Catalysed by carboxymethylenebutenolidase: ABRG53_1395.
  3-Chloro-2-methyldienelactone <=> 3-Chloro-2-methylmaleylacetate. 3-Chloro-2-methyldienelactone + H2O <=> 3-Chloro-2-methylmaleylacetate (R09220, EC 3.1.1.45). Catalysed by carboxymethylenebutenolidase: ABRG53_1395.
  2-Chloro-5-methyl-cis-dienelactone <=> 2-Chloro-5-methylmaleylacetate. 2-Chloro-5-methyl-cis-dienelactone + H2O <=> 2-Chloro-5-methylmaleylacetate (R09222, EC 3.1.1.45). Catalysed by carboxymethylenebutenolidase: ABRG53_1395.
  Methanesulfonic acid <=> Sulfite. Methanesulfonic acid + Reduced FMN + Oxygen <=> FMN + Sulfite + H2O + Formaldehyde (R10206, EC 1.14.14.34, 1.14.14.5). Catalysed by FMN reductase: ssuE (ABRG53_c060).
  Triuret <=> 1-Carboxybiuret. Triuret + H2O <=> 1-Carboxybiuret + Ammonia (R13636, EC 3.5.2.-). Catalysed by triuret hydrolase: ABRG53_3950.

Name of this pathway: Microbial metabolism in diverse environments - Pseudanabaena sp. ABRG5-3
KEGG pathway pser01120
Class: Pathway map

Modules complete in this genome:
  Pentose phosphate pathway (Pentose phosphate cycle) (M00004)
  Pentose phosphate pathway, oxidative phase, glucose-6P => ribulose-5P (M00006)
  Pentose phosphate pathway, non-oxidative phase, fructose-6P => ribose-5P (M00007)
  Assimilatory sulfate reduction, sulfate => H2S (M00176)
  Assimilatory nitrate reduction, nitrate => ammonia (M00531)
  CAM (Crassulacean acid metabolism), dark (M00168)
  Reductive pentose phosphate cycle (Calvin cycle) (M00165)
  Nitrogen fixation, nitrogen => ammonia (M00175)
